One subsystem of 437897.506 (emmamglass/ProbioticsAndWomensHealth), a genome-scale metabolic model of Megamonas funiformis: 7 reactions and 13 genes.
The model file names no subsystems; reactions are grouped by the subsystem or pathway that their identifiers have in BiGG, VMH, KEGG or MetaCyc, so a group may be only a fragment of its pathway.
The model names genes by KEGG entries, such as mfun:GXM21_03365. These are probably homologs, not this organism's own genes.

1. Fructose-Bisphosphate Aldolase, Putative, EC 4.1.2.13
   Glycerone-phosphate + Glyceraldehyde3-phosphate ⇌ D-fructose-1,6-bisphosphate  (cytosol)
   Genes: mfun:GXM21_03365 or mfun:GXM21_05020 or mfun:GXM21_00145

2. Phosphofructokinase, EC 2.7.1.11
   D-fructose-6-phosphate + ATP ⇌ ADP + H+ + D-fructose-1,6-bisphosphate  (cytosol)
   Genes: mhg:MHY_05730 or mfun:GXM21_02415

3. Fructose-1,6-Bisphosphatase, Putative / D-Fructose-1,6-Bisphosphate 1-Phosphohydrolase, Putative / Fbpase, Putative, EC 3.1.3.11
   H2O + D-fructose-1,6-bisphosphate ⇌ Phosphate + D-fructose-6-phosphate  (cytosol)
   Genes: mfun:GXM21_01245

4. Hydrogen:Coenzyme F420 Oxidoreductase, EC 1.12.98.1
   Coenzyme F420 + H2 + H+ ⇌ Reduced coenzyme F420  (cytosol)
   Genes: rci:RCIA172 or ffo:FFONT_0644

5. 5,10-methylenetetrahydromethanopterin:glycine hydroxymethyltransferase, EC 2.1.2.-, 2.1.2.1
   H4MPT + L-Serine ⇌ 5,10-Methylenetetrahydromethanopterin + H2O + Glycine  (cytosol)
   Genes: mfun:GXM21_04995 or mfun:GXM21_09645 or mfun:GXM21_00810

6. Methylamine:L-glutamate N-methyltransferase, EC 2.1.1.21
   Methanamine + L-Glutamate ⇌ N-Methyl-L-glutamate + NH3  (cytosol)
   Genes: metz:METMT2_0655

7. (2S)-Lactyl-2-Diphospho-5'-Guanosine:7,8-Didemethyl-8-Hydroxy-5-Deazariboflavin Lactylphosphotransferase, EC 2.7.8.28
   7,8-didemethyl-8-hydroxy-5-deazariboflavin + lactyl-(2)-diphospho-(5')-guanosine → 10-[(2S,3S,4R)-5-{[(1S)-1-carboxylatoethyl phosphonato]oxy}-2,3,4-trihydroxypentyl]-8-hydroxy- 2,4-dioxo-2H,3H,4H,10H-pyrimido[4,5-b]quinolin-3-ide + H+ + GMP  (cytosol)
   Genes: mmil:sm9_1937

Genes: mfun:GXM21_03365, mfun:GXM21_05020, mfun:GXM21_00145, rci:RCIA172, ffo:FFONT_0644, mhg:MHY_05730, mfun:GXM21_02415, mfun:GXM21_04995, mfun:GXM21_09645, mfun:GXM21_00810, metz:METMT2_0655, mfun:GXM21_01245, mmil:sm9_1937

Subsystem: Methane metabolism